# Metabolic pathways - Fructilactobacillus cliffordii (part 1 of 3)
KEGG pathway fcli01100
Organism: Fructilactobacillus cliffordii (Prokaryotes > Bacteria > Bacilli > Fructilactobacillus)
The steps and any description are KEGG's general ones. This genome's genes are matched to them by orthology.
Class: Pathway map

[Fatty acid biosynthesis, elongation (module M00083, complete in this genome)]
1) Acetyl-[acyl-carrier protein] + Malonyl-[acyl-carrier protein] <=> Acetoacetyl-[acp]. Acetyl-[acyl-carrier protein] + Malonyl-[acyl-carrier protein] <=> Acetoacetyl-[acp] + CO2 + Acyl-carrier protein (R04355, EC 2.3.1.179). Catalysed by 3-oxoacyl-[acyl-carrier-protein] synthase II: fabF (M3M38_03580).
2) Acetoacetyl-[acp] <=> (3R)-3-Hydroxybutanoyl-[acyl-carrier protein]. (3R)-3-Hydroxybutanoyl-[acyl-carrier protein] + NADP+ <=> Acetoacetyl-[acp] + NADPH + H+ (R04533, EC 1.1.1.100). Catalysed by 3-oxoacyl-[acyl-carrier protein] reductase: fabG (M3M38_03585).
3) (3R)-3-Hydroxybutanoyl-[acyl-carrier protein] <=> But-2-enoyl-[acyl-carrier protein]. (3R)-3-Hydroxybutanoyl-[acyl-carrier protein] <=> But-2-enoyl-[acyl-carrier protein] + H2O (R04428, EC 4.2.1.59). Catalysed by 3-hydroxyacyl-[acyl-carrier-protein] dehydratase: M3M38_03570, fabZ (M3M38_03605).
4) But-2-enoyl-[acyl-carrier protein] <=> Butyryl-[acp]. Butyryl-[acp] + NAD+ <=> But-2-enoyl-[acyl-carrier protein] + NADH + H+ (R04429, EC 1.3.1.9). Catalysed by enoyl-[acyl-carrier protein] reductase I: fabI (M3M38_03550); enoyl-[acyl-carrier protein] reductase II: M3M38_05800. Alternatively: Butyryl-[acp] + NADP+ <=> But-2-enoyl-[acyl-carrier protein] + NADPH + H+ (R04430, EC 1.3.1.10). Catalysed by enoyl-[acyl-carrier protein] reductase I: fabI.
5) Butyryl-[acp] + Malonyl-[acyl-carrier protein] <=> 3-Oxohexanoyl-[acp]. Butyryl-[acp] + Malonyl-[acyl-carrier protein] <=> 3-Oxohexanoyl-[acp] + CO2 + Acyl-carrier protein (R04952, EC 2.3.1.179). Catalysed by 3-oxoacyl-[acyl-carrier-protein] synthase II: fabF.
6) 3-Oxohexanoyl-[acp] <=> (3R)-3-Hydroxyhexanoyl-[acyl-carrier protein]. (3R)-3-Hydroxyhexanoyl-[acyl-carrier protein] + NADP+ <=> 3-Oxohexanoyl-[acp] + NADPH + H+ (R04953, EC 1.1.1.100). Catalysed by 3-oxoacyl-[acyl-carrier protein] reductase: fabG.
7) (3R)-3-Hydroxyhexanoyl-[acyl-carrier protein] <=> trans-Hex-2-enoyl-[acp]. (3R)-3-Hydroxyhexanoyl-[acyl-carrier protein] <=> trans-Hex-2-enoyl-[acp] + H2O (R04954, EC 4.2.1.59). Catalysed by 3-hydroxyacyl-[acyl-carrier-protein] dehydratase: M3M38_03570, fabZ.
8) trans-Hex-2-enoyl-[acp] <=> Hexanoyl-[acp]. Hexanoyl-[acp] + NAD+ <=> trans-Hex-2-enoyl-[acp] + NADH + H+ (R04955, EC 1.3.1.9). Catalysed by enoyl-[acyl-carrier protein] reductase I: fabI; enoyl-[acyl-carrier protein] reductase II: M3M38_05800. Alternatively: Hexanoyl-[acp] + NADP+ <=> trans-Hex-2-enoyl-[acp] + NADPH + H+ (R04956, EC 1.3.1.10). Catalysed by enoyl-[acyl-carrier protein] reductase I: fabI.
9) Hexanoyl-[acp] + Malonyl-[acyl-carrier protein] <=> 3-Oxooctanoyl-[acp]. Hexanoyl-[acp] + Malonyl-[acyl-carrier protein] <=> 3-Oxooctanoyl-[acp] + CO2 + Acyl-carrier protein (R04957, EC 2.3.1.179). Catalysed by 3-oxoacyl-[acyl-carrier-protein] synthase II: fabF.
10) 3-Oxooctanoyl-[acp] <=> (3R)-3-Hydroxyoctanoyl-[acyl-carrier protein]. (3R)-3-Hydroxyoctanoyl-[acyl-carrier protein] + NADP+ <=> 3-Oxooctanoyl-[acp] + NADPH + H+ (R04536, EC 1.1.1.100). Catalysed by 3-oxoacyl-[acyl-carrier protein] reductase: fabG.
11) (3R)-3-Hydroxyoctanoyl-[acyl-carrier protein] <=> trans-Oct-2-enoyl-[acp]. (3R)-3-Hydroxyoctanoyl-[acyl-carrier protein] <=> trans-Oct-2-enoyl-[acp] + H2O (R04537, EC 4.2.1.59). Catalysed by 3-hydroxyacyl-[acyl-carrier-protein] dehydratase: M3M38_03570, fabZ.
12) trans-Oct-2-enoyl-[acp] <=> Octanoyl-[acp]. Octanoyl-[acp] + NAD+ <=> trans-Oct-2-enoyl-[acp] + NADH + H+ (R04958, EC 1.3.1.9). Catalysed by enoyl-[acyl-carrier protein] reductase I: fabI; enoyl-[acyl-carrier protein] reductase II: M3M38_05800. Alternatively: Octanoyl-[acp] + NADP+ <=> trans-Oct-2-enoyl-[acp] + NADPH + H+ (R04959, EC 1.3.1.10). Catalysed by enoyl-[acyl-carrier protein] reductase I: fabI.
13) Octanoyl-[acp] + Malonyl-[acyl-carrier protein] <=> 3-Oxodecanoyl-[acp]. Octanoyl-[acp] + Malonyl-[acyl-carrier protein] <=> 3-Oxodecanoyl-[acp] + CO2 + Acyl-carrier protein (R04960, EC 2.3.1.179). Catalysed by 3-oxoacyl-[acyl-carrier-protein] synthase II: fabF.
14) 3-Oxodecanoyl-[acp] <=> (3R)-3-Hydroxydecanoyl-[acyl-carrier protein]. (3R)-3-Hydroxydecanoyl-[acyl-carrier protein] + NADP+ <=> 3-Oxodecanoyl-[acp] + NADPH (R04534, EC 1.1.1.100). Catalysed by 3-oxoacyl-[acyl-carrier protein] reductase: fabG.
15) (3R)-3-Hydroxydecanoyl-[acyl-carrier protein] <=> trans-Dec-2-enoyl-[acp]. (3R)-3-Hydroxydecanoyl-[acyl-carrier protein] <=> trans-Dec-2-enoyl-[acp] + H2O (R04535, EC 4.2.1.59). Catalysed by 3-hydroxyacyl-[acyl-carrier-protein] dehydratase: M3M38_03570, fabZ.
16) trans-Dec-2-enoyl-[acp] <=> Decanoyl-[acp]. Decanoyl-[acp] + NAD+ <=> trans-Dec-2-enoyl-[acp] + NADH + H+ (R04961, EC 1.3.1.9). Catalysed by enoyl-[acyl-carrier protein] reductase I: fabI; enoyl-[acyl-carrier protein] reductase II: M3M38_05800. Alternatively: Decanoyl-[acp] + NADP+ <=> trans-Dec-2-enoyl-[acp] + NADPH + H+ (R04962, EC 1.3.1.10). Catalysed by enoyl-[acyl-carrier protein] reductase I: fabI.
17) Decanoyl-[acp] + Malonyl-[acyl-carrier protein] <=> 3-Oxododecanoyl-[acp]. Decanoyl-[acp] + Malonyl-[acyl-carrier protein] <=> 3-Oxododecanoyl-[acp] + CO2 + Acyl-carrier protein (R04963, EC 2.3.1.179). Catalysed by 3-oxoacyl-[acyl-carrier-protein] synthase II: fabF.
18) 3-Oxododecanoyl-[acp] <=> (3R)-3-Hydroxydodecanoyl-[acyl-carrier protein]. (3R)-3-Hydroxydodecanoyl-[acyl-carrier protein] + NADP+ <=> 3-Oxododecanoyl-[acp] + NADPH + H+ (R04964, EC 1.1.1.100). Catalysed by 3-oxoacyl-[acyl-carrier protein] reductase: fabG.
19) (3R)-3-Hydroxydodecanoyl-[acyl-carrier protein] <=> trans-Dodec-2-enoyl-[acp]. (3R)-3-Hydroxydodecanoyl-[acyl-carrier protein] <=> trans-Dodec-2-enoyl-[acp] + H2O (R04965, EC 4.2.1.59). Catalysed by 3-hydroxyacyl-[acyl-carrier-protein] dehydratase: M3M38_03570, fabZ.
20) trans-Dodec-2-enoyl-[acp] <=> Dodecanoyl-[acyl-carrier protein]. Dodecanoyl-[acyl-carrier protein] + NAD+ <=> trans-Dodec-2-enoyl-[acp] + NADH + H+ (R04724, EC 1.3.1.9). Catalysed by enoyl-[acyl-carrier protein] reductase I: fabI; enoyl-[acyl-carrier protein] reductase II: M3M38_05800. Alternatively: Dodecanoyl-[acyl-carrier protein] + NADP+ <=> trans-Dodec-2-enoyl-[acp] + NADPH + H+ (R04725, EC 1.3.1.10). Catalysed by enoyl-[acyl-carrier protein] reductase I: fabI.
21) Dodecanoyl-[acyl-carrier protein] + Malonyl-[acyl-carrier protein] <=> 3-Oxotetradecanoyl-[acp]. Dodecanoyl-[acyl-carrier protein] + Malonyl-[acyl-carrier protein] <=> 3-Oxotetradecanoyl-[acp] + CO2 + Acyl-carrier protein (R04726, EC 2.3.1.179). Catalysed by 3-oxoacyl-[acyl-carrier-protein] synthase II: fabF.
22) 3-Oxotetradecanoyl-[acp] <=> (3R)-3-Hydroxytetradecanoyl-[acyl-carrier protein]. (3R)-3-Hydroxytetradecanoyl-[acyl-carrier protein] + NADP+ <=> 3-Oxotetradecanoyl-[acp] + NADPH + H+ (R04566, EC 1.1.1.100). Catalysed by 3-oxoacyl-[acyl-carrier protein] reductase: fabG.
23) (3R)-3-Hydroxytetradecanoyl-[acyl-carrier protein] <=> trans-Tetradec-2-enoyl-[acp]. (3R)-3-Hydroxytetradecanoyl-[acyl-carrier protein] <=> trans-Tetradec-2-enoyl-[acp] + H2O (R04568, EC 4.2.1.59). Catalysed by 3-hydroxyacyl-[acyl-carrier-protein] dehydratase: M3M38_03570, fabZ.
24) trans-Tetradec-2-enoyl-[acp] <=> Tetradecanoyl-[acp]. Tetradecanoyl-[acp] + NAD+ <=> trans-Tetradec-2-enoyl-[acp] + NADH + H+ (R04966, EC 1.3.1.9). Catalysed by enoyl-[acyl-carrier protein] reductase I: fabI; enoyl-[acyl-carrier protein] reductase II: M3M38_05800. Alternatively: Tetradecanoyl-[acp] + NADP+ <=> trans-Tetradec-2-enoyl-[acp] + NADPH + H+ (R04967, EC 1.3.1.10). Catalysed by enoyl-[acyl-carrier protein] reductase I: fabI.
25) Tetradecanoyl-[acp] + Malonyl-[acyl-carrier protein] <=> 3-Oxohexadecanoyl-[acp]. Tetradecanoyl-[acp] + Malonyl-[acyl-carrier protein] <=> 3-Oxohexadecanoyl-[acp] + CO2 + Acyl-carrier protein (R04968, EC 2.3.1.179). Catalysed by 3-oxoacyl-[acyl-carrier-protein] synthase II: fabF.
26) 3-Oxohexadecanoyl-[acp] <=> (3R)-3-Hydroxypalmitoyl-[acyl-carrier protein]. (3R)-3-Hydroxypalmitoyl-[acyl-carrier protein] + NADP+ <=> 3-Oxohexadecanoyl-[acp] + NADPH + H+ (R04543, EC 1.1.1.100). Catalysed by 3-oxoacyl-[acyl-carrier protein] reductase: fabG.
27) (3R)-3-Hydroxypalmitoyl-[acyl-carrier protein] <=> trans-Hexadec-2-enoyl-[acp]. (3R)-3-Hydroxypalmitoyl-[acyl-carrier protein] <=> trans-Hexadec-2-enoyl-[acp] + H2O (R04544, EC 4.2.1.59). Catalysed by 3-hydroxyacyl-[acyl-carrier-protein] dehydratase: M3M38_03570, fabZ.
28) trans-Hexadec-2-enoyl-[acp] <=> Hexadecanoyl-[acp]. Hexadecanoyl-[acp] + NAD+ <=> trans-Hexadec-2-enoyl-[acp] + NADH + H+ (R04969, EC 1.3.1.9). Catalysed by enoyl-[acyl-carrier protein] reductase I: fabI; enoyl-[acyl-carrier protein] reductase II: M3M38_05800. Alternatively: Hexadecanoyl-[acp] + NADP+ <=> trans-Hexadec-2-enoyl-[acp] + NADPH + H+ (R04970, EC 1.3.1.10). Catalysed by enoyl-[acyl-carrier protein] reductase I: fabI.

[De novo purine biosynthesis, PRPP + glutamine => IMP (module M00048, complete in this genome)]
1) 5-Phospho-alpha-D-ribose 1-diphosphate + L-Glutamine <=> 5-Phosphoribosylamine. 5-Phosphoribosylamine + Diphosphate + L-Glutamate <=> L-Glutamine + 5-Phospho-alpha-D-ribose 1-diphosphate + H2O (R01072, EC 2.4.2.14). Catalysed by amidophosphoribosyltransferase: purF (M3M38_05985).
2) 5-Phosphoribosylamine <=> 5'-Phosphoribosylglycinamide. ATP + 5-Phosphoribosylamine + Glycine <=> ADP + Orthophosphate + 5'-Phosphoribosylglycinamide (R04144, EC 6.3.4.13). Catalysed by phosphoribosylamine---glycine ligase: purD (M3M38_06005).
3) 5'-Phosphoribosylglycinamide <=> 5'-Phosphoribosyl-N-formylglycinamide. 10-Formyltetrahydrofolate + 5'-Phosphoribosylglycinamide <=> Tetrahydrofolate + 5'-Phosphoribosyl-N-formylglycinamide (R04325, EC 2.1.2.2). Catalysed by phosphoribosylglycinamide formyltransferase 1: purN (M3M38_05995).
4) 5'-Phosphoribosyl-N-formylglycinamide <=> 2-(Formamido)-N1-(5'-phosphoribosyl)acetamidine. ATP + 5'-Phosphoribosyl-N-formylglycinamide + L-Glutamine + H2O <=> ADP + Orthophosphate + 2-(Formamido)-N1-(5'-phosphoribosyl)acetamidine + L-Glutamate (R04463, EC 6.3.5.3). Catalysed by phosphoribosylformylglycinamidine synthase subunit PurS: purS (M3M38_05970); phosphoribosylformylglycinamidine synthase subunit PurQ / glutaminase: purQ (M3M38_05975); phosphoribosylformylglycinamidine synthase subunit PurL: purL (M3M38_05980).
5) 2-(Formamido)-N1-(5'-phosphoribosyl)acetamidine <=> Aminoimidazole ribotide. ATP + 2-(Formamido)-N1-(5'-phosphoribosyl)acetamidine <=> ADP + Orthophosphate + Aminoimidazole ribotide (R04208, EC 6.3.3.1). Catalysed by phosphoribosylformylglycinamidine cyclo-ligase: purM (M3M38_05990).
6) Aminoimidazole ribotide <=> 5-Carboxyamino-1-(5-phospho-D-ribosyl)imidazole. ATP + Aminoimidazole ribotide + HCO3- <=> ADP + Orthophosphate + 5-Carboxyamino-1-(5-phospho-D-ribosyl)imidazole (R07404, EC 6.3.4.18). Catalysed by 5-(carboxyamino)imidazole ribonucleotide synthase: purK (M3M38_05960), M3M38_06330.
7) 5-Carboxyamino-1-(5-phospho-D-ribosyl)imidazole <=> 1-(5-Phospho-D-ribosyl)-5-amino-4-imidazolecarboxylate (R07405, EC 5.4.99.18). Catalysed by 5-(carboxyamino)imidazole ribonucleotide mutase: purE (M3M38_05955).
8) 1-(5-Phospho-D-ribosyl)-5-amino-4-imidazolecarboxylate <=> 1-(5'-Phosphoribosyl)-5-amino-4-(N-succinocarboxamide)-imidazole. ATP + 1-(5-Phospho-D-ribosyl)-5-amino-4-imidazolecarboxylate + L-Aspartate <=> ADP + Orthophosphate + 1-(5'-Phosphoribosyl)-5-amino-4-(N-succinocarboxamide)-imidazole (R04591, EC 6.3.2.6). Catalysed by phosphoribosylaminoimidazole-succinocarboxamide synthase: M3M38_05965.
9) 1-(5'-Phosphoribosyl)-5-amino-4-(N-succinocarboxamide)-imidazole <=> 1-(5'-Phosphoribosyl)-5-amino-4-imidazolecarboxamide. 1-(5'-Phosphoribosyl)-5-amino-4-(N-succinocarboxamide)-imidazole <=> Fumarate + 1-(5'-Phosphoribosyl)-5-amino-4-imidazolecarboxamide (R04559, EC 4.3.2.2). Catalysed by adenylosuccinate lyase: purB (M3M38_03630).
10) 1-(5'-Phosphoribosyl)-5-amino-4-imidazolecarboxamide <=> 1-(5'-Phosphoribosyl)-5-formamido-4-imidazolecarboxamide. 10-Formyltetrahydrofolate + 1-(5'-Phosphoribosyl)-5-amino-4-imidazolecarboxamide <=> Tetrahydrofolate + 1-(5'-Phosphoribosyl)-5-formamido-4-imidazolecarboxamide (R04560, EC 2.1.2.3). Catalysed by phosphoribosylaminoimidazolecarboxamide formyltransferase / IMP cyclohydrolase: purH (M3M38_06000).
11) 1-(5'-Phosphoribosyl)-5-formamido-4-imidazolecarboxamide <=> IMP. IMP + H2O <=> 1-(5'-Phosphoribosyl)-5-formamido-4-imidazolecarboxamide (R01127, EC 3.5.4.10). Catalysed by phosphoribosylaminoimidazolecarboxamide formyltransferase / IMP cyclohydrolase: purH.

[UDP-MurNAc biosynthesis, Fru-6P => UDP-MurNAc (module M00995, complete in this genome)]
1) D-Fructose 6-phosphate <=> D-Glucosamine 6-phosphate. L-Glutamine + D-Fructose 6-phosphate <=> L-Glutamate + D-Glucosamine 6-phosphate (R00768, EC 2.6.1.16). Catalysed by glutamine---fructose-6-phosphate transaminase (isomerizing): glmS (M3M38_02375).
2) D-Glucosamine 6-phosphate <=> alpha-D-Glucosamine 1-phosphate. alpha-D-Glucosamine 1-phosphate <=> D-Glucosamine 6-phosphate (R02060, EC 5.4.2.10). Catalysed by phosphoglucosamine mutase: glmM (M3M38_02380).
3) alpha-D-Glucosamine 1-phosphate <=> N-Acetyl-alpha-D-glucosamine 1-phosphate. Acetyl-CoA + alpha-D-Glucosamine 1-phosphate <=> CoA + N-Acetyl-alpha-D-glucosamine 1-phosphate (R05332, EC 2.3.1.157). Catalysed by bifunctional UDP-N-acetylglucosamine pyrophosphorylase / glucosamine-1-phosphate N-acetyltransferase: glmU (M3M38_03070).
4) N-Acetyl-alpha-D-glucosamine 1-phosphate <=> UDP-N-acetyl-alpha-D-glucosamine. UTP + N-Acetyl-alpha-D-glucosamine 1-phosphate <=> Diphosphate + UDP-N-acetyl-alpha-D-glucosamine (R00416, EC 2.7.7.23). Catalysed by bifunctional UDP-N-acetylglucosamine pyrophosphorylase / glucosamine-1-phosphate N-acetyltransferase: glmU.
5) UDP-N-acetyl-alpha-D-glucosamine <=> UDP-N-acetyl-3-(1-carboxyvinyl)-D-glucosamine. Phosphoenolpyruvate + UDP-N-acetyl-alpha-D-glucosamine <=> UDP-N-acetyl-3-(1-carboxyvinyl)-D-glucosamine + Orthophosphate (R00660, EC 2.5.1.7). Catalysed by UDP-N-acetylglucosamine 1-carboxyvinyltransferase: murA (M3M38_01880), M3M38_03035.
6) UDP-N-acetyl-3-(1-carboxyvinyl)-D-glucosamine <=> UDP-N-acetylmuramate. UDP-N-acetylmuramate + NAD+ <=> UDP-N-acetyl-3-(1-carboxyvinyl)-D-glucosamine + NADH + H+ (R03191, EC 1.3.1.98). Catalysed by UDP-N-acetylmuramate dehydrogenase: murB (M3M38_02400). Alternatively: UDP-N-acetylmuramate + NADP+ <=> UDP-N-acetyl-3-(1-carboxyvinyl)-D-glucosamine + NADPH + H+ (R03192, EC 1.3.1.98). Catalysed by UDP-N-acetylmuramate dehydrogenase: murB.

[Tryptophan biosynthesis, chorismate => tryptophan (module M00023, complete in this genome)]
1) Chorismate <=> Anthranilate. Chorismate + Ammonia <=> Anthranilate + Pyruvate + H2O (R00985, EC 4.1.3.27). Catalysed by anthranilate synthase component I: M3M38_06440; anthranilate synthase component II: M3M38_06435. Alternatively: Chorismate + L-Glutamine <=> Anthranilate + Pyruvate + L-Glutamate (R00986, EC 4.1.3.27). Catalysed by anthranilate synthase component I: M3M38_06440; anthranilate synthase component II: M3M38_06435.
2) Anthranilate <=> N-(5-Phospho-D-ribosyl)anthranilate. N-(5-Phospho-D-ribosyl)anthranilate + Diphosphate <=> Anthranilate + 5-Phospho-alpha-D-ribose 1-diphosphate (R01073, EC 2.4.2.18). Catalysed by anthranilate phosphoribosyltransferase: trpD (M3M38_06445).
3) N-(5-Phospho-D-ribosyl)anthranilate <=> 1-(2-Carboxyphenylamino)-1-deoxy-D-ribulose 5-phosphate (R03509, EC 5.3.1.24). Catalysed by phosphoribosylanthranilate isomerase: M3M38_06455.
4) 1-(2-Carboxyphenylamino)-1-deoxy-D-ribulose 5-phosphate <=> Indoleglycerol phosphate. 1-(2-Carboxyphenylamino)-1-deoxy-D-ribulose 5-phosphate <=> Indoleglycerol phosphate + CO2 + H2O (R03508, EC 4.1.1.48). Catalysed by indole-3-glycerol phosphate synthase: trpC (M3M38_06450).
5) Indoleglycerol phosphate <=> L-Tryptophan. L-Serine + Indoleglycerol phosphate <=> L-Tryptophan + D-Glyceraldehyde 3-phosphate + H2O (R02722, EC 4.2.1.20). Catalysed by tryptophan synthase alpha chain: trpA (M3M38_06465); tryptophan synthase beta chain: trpB (M3M38_06460).

[Glycolysis, core module involving three-carbon compounds (module M00002, complete in this genome)]
1) Glycerone phosphate <=> D-Glyceraldehyde 3-phosphate. D-Glyceraldehyde 3-phosphate <=> Glycerone phosphate (R01015, EC 5.3.1.1). Catalysed by triosephosphate isomerase (TIM): tpiA (M3M38_02465).
2) D-Glyceraldehyde 3-phosphate <=> 3-Phospho-D-glyceroyl phosphate. D-Glyceraldehyde 3-phosphate + Orthophosphate + NAD+ <=> 3-Phospho-D-glyceroyl phosphate + NADH + H+ (R01061, EC 1.2.1.12). Catalysed by glyceraldehyde 3-phosphate dehydrogenase (phosphorylating): gap (M3M38_02475).
3) 3-Phospho-D-glyceroyl phosphate <=> 3-Phospho-D-glycerate. ATP + 3-Phospho-D-glycerate <=> ADP + 3-Phospho-D-glyceroyl phosphate (R01512, EC 2.7.2.3). Catalysed by phosphoglycerate kinase: M3M38_02470.
4) 3-Phospho-D-glycerate <=> 2-Phospho-D-glycerate. 2-Phospho-D-glycerate <=> 3-Phospho-D-glycerate (R01518, EC 5.4.2.11). Catalysed by 2,3-bisphosphoglycerate-dependent phosphoglycerate mutase: M3M38_02840, M3M38_03215.
5) 2-Phospho-D-glycerate <=> Phosphoenolpyruvate. 2-Phospho-D-glycerate <=> Phosphoenolpyruvate + H2O (R00658, EC 4.2.1.11). Catalysed by enolase 1/2/3: eno (M3M38_02460).
6) Phosphoenolpyruvate <=> Pyruvate. ATP + Pyruvate <=> ADP + Phosphoenolpyruvate (R00200, EC 2.7.1.40). Catalysed by pyruvate kinase: pyk (M3M38_00575).

[Pentose phosphate pathway, oxidative phase, glucose-6P => ribulose-5P (module M00006, complete in this genome)]
1) beta-D-Glucose 6-phosphate <=> D-Glucono-1,5-lactone 6-phosphate. beta-D-Glucose 6-phosphate + NADP+ <=> D-Glucono-1,5-lactone 6-phosphate + NADPH + H+ (R02736, EC 1.1.1.363, 1.1.1.49). Catalysed by glucose-6-phosphate 1-dehydrogenase: zwf (M3M38_04080). Alternatively: beta-D-Glucose 6-phosphate + NAD+ <=> D-Glucono-1,5-lactone 6-phosphate + NADH + H+ (R10907, EC 1.1.1.363). Catalysed by glucose-6-phosphate 1-dehydrogenase: zwf.
2) D-Glucono-1,5-lactone 6-phosphate <=> 6-Phospho-D-gluconate. D-Glucono-1,5-lactone 6-phosphate + H2O <=> 6-Phospho-D-gluconate (R02035, EC 3.1.1.31). Catalysed by 6-phosphogluconolactonase: M3M38_02365.
3) 6-Phospho-D-gluconate <=> D-Ribulose 5-phosphate. 6-Phospho-D-gluconate + NADP+ <=> D-Ribulose 5-phosphate + CO2 + NADPH + H+ (R01528, EC 1.1.1.44). Catalysed by 6-phosphogluconate dehydrogenase: gndA (M3M38_04085). Alternatively: 6-Phospho-D-gluconate + NAD+ <=> D-Ribulose 5-phosphate + CO2 + NADH + H+ (R10221, EC 1.1.1.343). Catalysed by 6-phosphogluconate dehydrogenase: gndA.

[Coenzyme A biosynthesis, pantothenate => CoA (module M00120, complete in this genome)]
1) Pantothenate <=> D-4'-Phosphopantothenate. ATP + Pantothenate <=> ADP + D-4'-Phosphopantothenate (R03018, EC 2.7.1.33). Catalysed by type I pantothenate kinase: coaA (M3M38_05825).
2) D-4'-Phosphopantothenate <=> (R)-4'-Phosphopantothenoyl-L-cysteine. CTP + D-4'-Phosphopantothenate + L-Cysteine <=> CMP + Diphosphate + (R)-4'-Phosphopantothenoyl-L-cysteine (R04231, EC 6.3.2.5). Catalysed by phosphopantothenoylcysteine decarboxylase / phosphopantothenate---cysteine ligase: coaBC (M3M38_01075).
3) (R)-4'-Phosphopantothenoyl-L-cysteine <=> Pantetheine 4'-phosphate. (R)-4'-Phosphopantothenoyl-L-cysteine <=> Pantetheine 4'-phosphate + CO2 (R03269, EC 4.1.1.36). Catalysed by phosphopantothenoylcysteine decarboxylase / phosphopantothenate---cysteine ligase: coaBC.
4) Pantetheine 4'-phosphate <=> Dephospho-CoA. ATP + Pantetheine 4'-phosphate <=> Diphosphate + Dephospho-CoA (R03035, EC 2.7.7.3). Catalysed by pantetheine-phosphate adenylyltransferase: coaD (M3M38_07090).
5) Dephospho-CoA <=> CoA. ATP + Dephospho-CoA <=> ADP + CoA (R00130, EC 2.7.1.24). Catalysed by dephospho-CoA kinase: coaE (M3M38_01340).

[C1-unit interconversion, prokaryotes (module M00140, complete in this genome)]
1) Tetrahydrofolate <=> 5,10-Methylenetetrahydrofolate. 5,10-Methylenetetrahydrofolate + Glycine + H2O <=> Tetrahydrofolate + L-Serine (R00945, EC 2.1.2.1). Catalysed by glycine hydroxymethyltransferase: M3M38_01935, M3M38_05645.
2) 5,10-Methylenetetrahydrofolate <=> 5,10-Methenyltetrahydrofolate. 5,10-Methylenetetrahydrofolate + NADP+ <=> 5,10-Methenyltetrahydrofolate + NADPH (R01220, EC 1.5.1.5). Catalysed by methylenetetrahydrofolate dehydrogenase (NADP+) / methenyltetrahydrofolate cyclohydrolase: M3M38_01115.
3) 5,10-Methenyltetrahydrofolate <=> 10-Formyltetrahydrofolate. 5,10-Methenyltetrahydrofolate + H2O <=> 10-Formyltetrahydrofolate + H+ (R01655, EC 3.5.4.9). Catalysed by methylenetetrahydrofolate dehydrogenase (NADP+) / methenyltetrahydrofolate cyclohydrolase: M3M38_01115.
4) 10-Formyltetrahydrofolate <=> Tetrahydrofolate. Tetrahydrofolate + Formate + ATP <=> ADP + Orthophosphate + 10-Formyltetrahydrofolate (R00943, EC 6.3.4.3). Catalysed by formate--tetrahydrofolate ligase: M3M38_06010.

[Fatty acid biosynthesis, initiation (module M00082, complete in this genome)]
1) Acetyl-CoA <=> Malonyl-CoA. ATP + Acetyl-CoA + HCO3- <=> ADP + Orthophosphate + Malonyl-CoA (R00742, EC 6.4.1.2). Catalysed by acetyl-CoA carboxylase, biotin carboxylase subunit: M3M38_03565; acetyl-CoA carboxylase carboxyl transferase subunit alpha: M3M38_03555; acetyl-CoA carboxylase carboxyl transferase subunit beta: M3M38_03560; acetyl-CoA carboxylase biotin carboxyl carrier protein: M3M38_03575.
2) Malonyl-CoA <=> Malonyl-[acyl-carrier protein]. Malonyl-CoA + Acyl-carrier protein <=> CoA + Malonyl-[acyl-carrier protein] (R01626, EC 2.3.1.39). Catalysed by [acyl-carrier-protein] S-malonyltransferase: M3M38_03590.
3) From the substrate of step 1: Acetyl-CoA <=> Acetyl-[acyl-carrier protein]. Reaction R01624. No gene is listed for this step.
4) Acetyl-[acyl-carrier protein] + Malonyl-[acyl-carrier protein] <=> Acetoacetyl-[acp]. Reaction R04355 (fabF), as in step 1 of module M00083.
  Alternative to steps 3-4: Acetyl-CoA + Malonyl-[acyl-carrier protein] <=> Acetoacetyl-[acp]. Acetyl-CoA + Malonyl-[acyl-carrier protein] <=> Acetoacetyl-[acp] + CoA + CO2 (R10707, EC 2.3.1.180). Catalysed by 3-oxoacyl-[acyl-carrier-protein] synthase III: M3M38_03600.

[Thiamine salvage pathway, HMP/HET => TMP (module M00899, complete in this genome)]
1) 5-(2-Hydroxyethyl)-4-methylthiazole <=> 4-Methyl-5-(2-phosphooxyethyl)thiazole. ATP + 5-(2-Hydroxyethyl)-4-methylthiazole <=> ADP + 4-Methyl-5-(2-phosphooxyethyl)thiazole (R04448, EC 2.7.1.50). Catalysed by hydroxyethylthiazole kinase: thiM (M3M38_03770).
2) New starting compound: 4-Amino-5-hydroxymethyl-2-methylpyrimidine <=> 4-Amino-2-methyl-5-(phosphooxymethyl)pyrimidine. ATP + 4-Amino-5-hydroxymethyl-2-methylpyrimidine <=> ADP + 4-Amino-2-methyl-5-(phosphooxymethyl)pyrimidine (R03471, EC 2.7.1.49). Catalysed by hydroxymethylpyrimidine/phosphomethylpyrimidine kinase: thiD (M3M38_03520), thiD (M3M38_03780).
3) 4-Amino-2-methyl-5-(phosphooxymethyl)pyrimidine <=> 4-Amino-5-hydroxymethyl-2-methylpyrimidine diphosphate. ATP + 4-Amino-2-methyl-5-(phosphooxymethyl)pyrimidine <=> ADP + 4-Amino-5-hydroxymethyl-2-methylpyrimidine diphosphate (R04509, EC 2.7.4.7). Catalysed by hydroxymethylpyrimidine/phosphomethylpyrimidine kinase: thiD.
4) 4-Amino-5-hydroxymethyl-2-methylpyrimidine diphosphate + 4-Methyl-5-(2-phosphooxyethyl)thiazole <=> Thiamin monophosphate. 4-Amino-5-hydroxymethyl-2-methylpyrimidine diphosphate + 4-Methyl-5-(2-phosphooxyethyl)thiazole <=> Diphosphate + Thiamin monophosphate (R03223, EC 2.5.1.3). Catalysed by thiamine-phosphate pyrophosphorylase: thiE (M3M38_03775).

[C10-C20 isoprenoid biosynthesis, bacteria (module M00364, complete in this genome)]
1) Dimethylallyl diphosphate + Isopentenyl diphosphate <=> Geranyl diphosphate. Dimethylallyl diphosphate + Isopentenyl diphosphate <=> Diphosphate + Geranyl diphosphate (R01658, EC 2.5.1.1). Catalysed by geranylgeranyl diphosphate synthase, type II: M3M38_01100.
2) Geranyl diphosphate + Isopentenyl diphosphate <=> trans,trans-Farnesyl diphosphate. Geranyl diphosphate + Isopentenyl diphosphate <=> Diphosphate + trans,trans-Farnesyl diphosphate (R02003, EC 2.5.1.10). Catalysed by geranylgeranyl diphosphate synthase, type II: M3M38_01100.
3) trans,trans-Farnesyl diphosphate + Isopentenyl diphosphate <=> Geranylgeranyl diphosphate. trans,trans-Farnesyl diphosphate + Isopentenyl diphosphate <=> Diphosphate + Geranylgeranyl diphosphate (R02061, EC 2.5.1.29). Catalysed by geranylgeranyl diphosphate synthase, type II: M3M38_01100.

[UDP-Glc biosynthesis, Glc => UDP-Glc (module M00549, complete in this genome)]
1) alpha-D-Glucose <=> alpha-D-Glucose 6-phosphate. ATP + alpha-D-Glucose <=> ADP + alpha-D-Glucose 6-phosphate (R01786, EC 2.7.1.2). Catalysed by glucokinase: M3M38_01175.
2) alpha-D-Glucose 6-phosphate <=> D-Glucose 1-phosphate. D-Glucose 1-phosphate <=> alpha-D-Glucose 6-phosphate (R00959, EC 5.4.2.2). Catalysed by phosphoglucomutase: M3M38_03745.
3) D-Glucose 1-phosphate <=> UDP-glucose. UTP + D-Glucose 1-phosphate <=> Diphosphate + UDP-glucose (R00289, EC 2.7.7.9). Catalysed by UTP--glucose-1-phosphate uridylyltransferase: galU (M3M38_03940).

[Pentose phosphate pathway, archaea, fructose-6P => ribose-5P (module M00580, complete in this genome)]
1) D-Fructose 6-phosphate <=> D-arabino-Hex-3-ulose 6-phosphate. D-arabino-Hex-3-ulose 6-phosphate <=> D-Fructose 6-phosphate (R05339, EC 5.3.1.27). Catalysed by 6-phospho-3-hexuloisomerase: M3M38_02175.
2) D-arabino-Hex-3-ulose 6-phosphate <=> D-Ribulose 5-phosphate. D-Ribulose 5-phosphate + Formaldehyde <=> D-arabino-Hex-3-ulose 6-phosphate (R05338, EC 4.1.2.43). Catalysed by 3-hexulose-6-phosphate synthase: M3M38_02180.
3) D-Ribulose 5-phosphate <=> D-Ribose 5-phosphate. D-Ribose 5-phosphate <=> D-Ribulose 5-phosphate (R01056, EC 5.3.1.6). Catalysed by ribose 5-phosphate isomerase A: rpiA (M3M38_02830).

[Phosphate acetyltransferase-acetate kinase pathway, acetyl-CoA => acetate (module M00579, complete in this genome)]
1) Acetyl-CoA <=> Acetyl phosphate. Acetyl-CoA + Orthophosphate <=> CoA + Acetyl phosphate (R00230, EC 2.3.1.8). Catalysed by phosphate acetyltransferase: pta (M3M38_02420).
2) Acetyl phosphate <=> Acetate. ATP + Acetate <=> ADP + Acetyl phosphate (R00315, EC 2.7.2.1). Catalysed by acetate kinase: M3M38_01565.

[UDP-Galf biosynthesis, UDP-Glc => UDP-Galf (module M01004, complete in this genome)]
1) UDP-glucose <=> UDP-alpha-D-galactose (R00291, EC 5.1.3.2). Catalysed by UDP-glucose 4-epimerase: galE (M3M38_03735).
2) UDP-alpha-D-galactose <=> UDP-alpha-D-galactofuranose (R00505, EC 5.4.99.9). Catalysed by UDP-galactopyranose mutase: glf (M3M38_03895).

[Pentose phosphate pathway (Pentose phosphate cycle) (module M00004, partly present)]
1) beta-D-Glucose 6-phosphate <=> D-Glucono-1,5-lactone 6-phosphate. Reaction R02736 (zwf), as in step 1 of module M00006. Alternatively: Reaction R10907 (zwf), as in step 1 of module M00006.
2) D-Glucono-1,5-lactone 6-phosphate <=> 6-Phospho-D-gluconate. Reaction R02035 (M3M38_02365), as in step 2 of module M00006.
3) 6-Phospho-D-gluconate <=> D-Ribulose 5-phosphate. Reaction R01528 (gndA), as in step 3 of module M00006. Alternatively: Reaction R10221 (gndA), as in step 3 of module M00006.
4) D-Ribulose 5-phosphate <=> D-Xylulose 5-phosphate (R01529, EC 5.1.3.1). Catalysed by ribulose-phosphate 3-epimerase: rpe (M3M38_01050).
5) From the product of step 3: D-Ribulose 5-phosphate <=> D-Ribose 5-phosphate. Reaction R01056 (rpiA), as in step 3 of module M00580.
6) D-Ribose 5-phosphate + D-Xylulose 5-phosphate <=> Sedoheptulose 7-phosphate + D-Glyceraldehyde 3-phosphate. Reaction R01641. No gene is listed for this step.
7) Sedoheptulose 7-phosphate + D-Glyceraldehyde 3-phosphate <=> D-Erythrose 4-phosphate + D-Fructose 6-phosphate. Reaction R08575. No gene is listed for this step.
8) D-Erythrose 4-phosphate + D-Xylulose 5-phosphate <=> D-Fructose 6-phosphate + D-Glyceraldehyde 3-phosphate. Reaction R01067. No gene is listed for this step.
9) D-Fructose 6-phosphate <=> alpha-D-Glucose 6-phosphate. alpha-D-Glucose 6-phosphate <=> D-Fructose 6-phosphate (R13199, EC 5.3.1.9). Catalysed by glucose-6-phosphate isomerase: M3M38_02120.
10) alpha-D-Glucose 6-phosphate <=> beta-D-Glucose 6-phosphate (R02739, EC 5.3.1.9). Catalysed by glucose-6-phosphate isomerase: M3M38_02120.

[Lysine biosynthesis, acetyl-DAP pathway, aspartate => lysine (module M00525, partly present)]
1) L-Aspartate <=> 4-Phospho-L-aspartate. ATP + L-Aspartate <=> ADP + 4-Phospho-L-aspartate (R00480, EC 2.7.2.4). Catalysed by aspartate kinase: M3M38_04135.
2) 4-Phospho-L-aspartate <=> L-Aspartate 4-semialdehyde. L-Aspartate 4-semialdehyde + Orthophosphate + NADP+ <=> 4-Phospho-L-aspartate + NADPH + H+ (R02291, EC 1.2.1.11). Catalysed by aspartate-semialdehyde dehydrogenase: M3M38_04105.
3) L-Aspartate 4-semialdehyde <=> (2S,4S)-4-Hydroxy-2,3,4,5-tetrahydrodipicolinate. L-Aspartate 4-semialdehyde + Pyruvate <=> (2S,4S)-4-Hydroxy-2,3,4,5-tetrahydrodipicolinate + H2O (R10147, EC 4.3.3.7). Catalysed by 4-hydroxy-tetrahydrodipicolinate synthase: dapA (M3M38_04115).
4) (2S,4S)-4-Hydroxy-2,3,4,5-tetrahydrodipicolinate <=> 2,3,4,5-Tetrahydrodipicolinate. 2,3,4,5-Tetrahydrodipicolinate + NAD+ + H2O <=> (2S,4S)-4-Hydroxy-2,3,4,5-tetrahydrodipicolinate + NADH + H+ (R04198, EC 1.17.1.8). Catalysed by 4-hydroxy-tetrahydrodipicolinate reductase: dapB (M3M38_04110). Alternatively: 2,3,4,5-Tetrahydrodipicolinate + NADP+ + H2O <=> (2S,4S)-4-Hydroxy-2,3,4,5-tetrahydrodipicolinate + NADPH + H+ (R04199, EC 1.17.1.8). Catalysed by 4-hydroxy-tetrahydrodipicolinate reductase: dapB.
5) 2,3,4,5-Tetrahydrodipicolinate <=> N-Acetyl-L-2-amino-6-oxopimelate. Reaction R04364. No gene is listed for this step.
6) N-Acetyl-L-2-amino-6-oxopimelate <=> N6-Acetyl-LL-2,6-diaminoheptanedioate. N6-Acetyl-LL-2,6-diaminoheptanedioate + 2-Oxoglutarate <=> N-Acetyl-L-2-amino-6-oxopimelate + L-Glutamate (R04467, EC 2.6.1.-). Catalysed by aminotransferase: M3M38_00110, M3M38_06020, M3M38_06555.
7) N6-Acetyl-LL-2,6-diaminoheptanedioate <=> LL-2,6-Diaminoheptanedioate. N6-Acetyl-LL-2,6-diaminoheptanedioate + H2O <=> Acetate + LL-2,6-Diaminoheptanedioate (R02733, EC 3.5.1.47). Catalysed by N-acetyldiaminopimelate deacetylase: M3M38_04120.
8) LL-2,6-Diaminoheptanedioate <=> meso-2,6-Diaminoheptanedioate (R02735, EC 5.1.1.7). Catalysed by diaminopimelate epimerase: dapF (M3M38_04140).
9) meso-2,6-Diaminoheptanedioate <=> L-Lysine. meso-2,6-Diaminoheptanedioate <=> L-Lysine + CO2 (R00451, EC 4.1.1.20). Catalysed by diaminopimelate decarboxylase: lysA (M3M38_04130).

[Lysine biosynthesis, succinyl-DAP pathway, aspartate => lysine (module M00016, partly present)]
1) L-Aspartate <=> 4-Phospho-L-aspartate. Reaction R00480 (M3M38_04135), as in step 1 of module M00525.
2) 4-Phospho-L-aspartate <=> L-Aspartate 4-semialdehyde. Reaction R02291 (M3M38_04105), as in step 2 of module M00525.
3) L-Aspartate 4-semialdehyde <=> (2S,4S)-4-Hydroxy-2,3,4,5-tetrahydrodipicolinate. Reaction R10147 (dapA), as in step 3 of module M00525.
4) (2S,4S)-4-Hydroxy-2,3,4,5-tetrahydrodipicolinate <=> 2,3,4,5-Tetrahydrodipicolinate. Reaction R04198 (dapB), as in step 4 of module M00525. Alternatively: Reaction R04199 (dapB), as in step 4 of module M00525.
5) 2,3,4,5-Tetrahydrodipicolinate <=> N-Succinyl-2-L-amino-6-oxoheptanedioate. Succinyl-CoA + 2,3,4,5-Tetrahydrodipicolinate + H2O <=> CoA + N-Succinyl-2-L-amino-6-oxoheptanedioate (R04365, EC 2.3.1.117). Catalysed by 2,3,4,5-tetrahydropyridine-2,6-dicarboxylate N-succinyltransferase: dapD (M3M38_04125).
6) N-Succinyl-2-L-amino-6-oxoheptanedioate <=> N-Succinyl-LL-2,6-diaminoheptanedioate. Reaction R04475. No gene is listed for this step.
7) N-Succinyl-LL-2,6-diaminoheptanedioate <=> LL-2,6-Diaminoheptanedioate. N-Succinyl-LL-2,6-diaminoheptanedioate + H2O <=> Succinate + LL-2,6-Diaminoheptanedioate (R02734, EC 3.5.1.18). Catalysed by succinyl-diaminopimelate desuccinylase: M3M38_00230, M3M38_02195, M3M38_02210.
8) LL-2,6-Diaminoheptanedioate <=> meso-2,6-Diaminoheptanedioate. Reaction R02735 (dapF), as in step 8 of module M00525.
9) meso-2,6-Diaminoheptanedioate <=> L-Lysine. Reaction R00451 (lysA), as in step 9 of module M00525.

[Riboflavin biosynthesis, plants and bacteria, GTP => riboflavin/FMN/FAD (module M00125, partly present)]
1) GTP <=> 2,5-Diamino-6-(5-phospho-D-ribosylamino)pyrimidin-4(3H)-one. GTP + 4 H2O <=> Formate + 2,5-Diamino-6-(5-phospho-D-ribosylamino)pyrimidin-4(3H)-one + 2 Orthophosphate (R00425, EC 3.5.4.25). Catalysed by 3,4-dihydroxy 2-butanone 4-phosphate synthase / GTP cyclohydrolase II: ribA (M3M38_02065).
2) 2,5-Diamino-6-(5-phospho-D-ribosylamino)pyrimidin-4(3H)-one <=> 5-Amino-6-(5'-phosphoribosylamino)uracil. 2,5-Diamino-6-(5-phospho-D-ribosylamino)pyrimidin-4(3H)-one + H2O <=> 5-Amino-6-(5'-phosphoribosylamino)uracil + Ammonia (R03459, EC 3.5.4.26). Catalysed by diaminohydroxyphosphoribosylaminopyrimidine deaminase / 5-amino-6-(5-phosphoribosylamino)uracil reductase: ribD (M3M38_02075).
3) 5-Amino-6-(5'-phosphoribosylamino)uracil <=> 5-Amino-6-(5'-phospho-D-ribitylamino)uracil. 5-Amino-6-(5'-phospho-D-ribitylamino)uracil + NADP+ <=> 5-Amino-6-(5'-phosphoribosylamino)uracil + NADPH + H+ (R03458, EC 1.1.1.193). Catalysed by diaminohydroxyphosphoribosylaminopyrimidine deaminase / 5-amino-6-(5-phosphoribosylamino)uracil reductase: ribD.
